One subsystem of GeneralModelUpdatedV2 (HelikarLab/COMO), a genome-scale metabolic model of Homo sapiens: 105 reactions and 26 genes.

- 10-Formyltetrahydrofolate-[Glu](5) [cytosol] → 10-Formyltetrahydrofolate-[Glu](5) [lysosome]. 5-Glutamyl-10Fthf Transport, Lysosomal, no gene assigned. PMID 11375437. carrier-mediated transport - but which and how is unknown IT
- 10-Formyltetrahydrofolate-[Glu](6) [cytosol] → 10-Formyltetrahydrofolate-[Glu](6) [lysosome]. 6-Glutamyl-10Fthf Transport, Lysosomal, no gene assigned. PMID 11375437. carrier-mediated transport - but which and how is unknown IT
- 10-Formyltetrahydrofolate-[Glu](7) [cytosol] → 10-Formyltetrahydrofolate-[Glu](7) [lysosome]. 7-Glutamyl-10Fthf Transport, Lysosomal, no gene assigned. PMID 11375437. carrier-mediated transport - but which and how is unknown IT
- 10-Formyltetrahydrofolate [cytosol] ⇌ 10-Formyltetrahydrofolate [lysosome]. 10-Formyltetrahydrofolate Lysosomal Transport via Diffusion, no gene assigned. PMID 11375437.
- Pentaglutamyl Folate (Dhf) [cytosol] → Pentaglutamyl Folate (Dhf) [lysosome]. 5-Glutamyl-Dhf Transport, Lysosomal, no gene assigned. PMID 11375437. carrier-mediated transport - but which and how is unknown IT
- Pentaglutamyl Folate (Thf) [cytosol] → Pentaglutamyl Folate (Thf) [lysosome]. 5-Glutamyl-Thf Transport, Lysosomal, no gene assigned. PMID 11375437. carrier-mediated transport - but which and how is unknown IT
- Hexaglutamyl Folate (Dhf) [cytosol] → Hexaglutamyl Folate (Dhf) [lysosome]. 6-Glutamyl-Dhf Transport, Lysosomal, no gene assigned. PMID 11375437. carrier-mediated transport - but which and how is unknown IT
- Hexaglutamyl Folate (Thf) [cytosol] → Hexaglutamyl Folate (Thf) [lysosome]. 6-Glutamyl-Thf Transport, Lysosomal, no gene assigned. PMID 11375437. carrier-mediated transport - but which and how is unknown IT
- Heptaglutamyl Folate (Dhf) [cytosol] → Heptaglutamyl Folate (Dhf) [lysosome]. 7-Glutamyl-Dhf Transport, Lysosomal, no gene assigned. PMID 11375437. carrier-mediated transport - but which and how is unknown IT
- Heptaglutamyl Folate (Thf) [cytosol] → Heptaglutamyl Folate (Thf) [lysosome]. 7-Glutamyl-Thf Transport, Lysosomal, no gene assigned. PMID 11375437. carrier-mediated transport - but which and how is unknown IT
- H+ [lysosome] + 4-Aminobutanoate [lysosome] ⇌ H+ [cytosol] + 4-Aminobutanoate [cytosol]. 4-Aminobutyrate Reversible Transport in via Proton Symport, Lysosomal, encoded by SLC36A1. PMID 11390972, 11959859.
- Alpha-GalNac-Globoside [cytosol] ⇌ Alpha-GalNac-Globoside [lysosome]. Acgagbside Hs Intracellular Transport, no gene assigned. PMID 15907394. unknown mechanism for transport - however must get to other intracellular compartments (e.g. lysosome for degradation) NJ
- N-Acetyl-D-Galactosamine [lysosome] → N-Acetyl-D-Galactosamine [cytosol]. N-Acetyl-Galactosamine Lysosomal Efflux, no gene assigned. PMID 2784441, 3753439.
- N-Acetyl-D-Glucosamine [lysosome] → N-Acetyl-D-Glucosamine [cytosol]. N-Acetyl-Glucosamine Lysosomal Efflux, no gene assigned. PMID 2784441, 3753439.
- Beta-GalNac-Globoside [cytosol] ⇌ Beta-GalNac-Globoside [lysosome]. Acgbgbside Hs Intracellular Transport, no gene assigned. PMID 15907394. unknown mechanism for transport - however must get to other intracellular compartments (e.g. lysosome for degradation) NJ
- H+ [cytosol] + N-Acetylneuraminate [cytosol] ⇌ H+ [lysosome] + N-Acetylneuraminate [lysosome]. N-Acetylneuraminate Transport into Lysososme, encoded by SLC17A5. PMID 10581036, 2768261, 2768266. H symport into lysososome. See PMID: 2768261 and PMID: 10581036 ( for human evidence). Sialic acid storage disorders (due to transporter mutations) require import and export e.g. PMID: 2768266 NJ
- Adenosine [lysosome] ⇌ Adenosine [cytosol]. Adenosine Faciliated Transport from Lysosome, encoded by SLC29A3. PMID 12838422, 15701636, 2925670.
- H2O [cytosol] + ATP [cytosol] → ADP [cytosol] + Orthophosphate [cytosol] + H+ [lysosome]. V-Type ATPase, H+ Transporting, Lysosomal (EC 3.6.3.14), encoded by ((ATP6V0A4 and ATP6V0B and ATP6V0C and ATP6V0E1 and ATP6V0D2) or (ATP6V0A4 and ATP6V0B and ATP6V0C and ATP6V0E1 and ATP6V0D1) or (ATP6V0B and ATP6V0C and ATP6V0E1 and ATP6V0A1 and ATP6V0D2) or (ATP6V0B and ATP6V0C and ATP6V0E1 and ATP6V0A1 and ATP6V0D1) or (ATP6V0B and ATP6V0C and ATP6V0E1 and TCIRG1 and ATP6V0D1) or (ATP6V0B and ATP6V0C and ATP6V0E1 and ATP6V0D1 and ATP6V0A2) or (ATP6V0B and ATP6V0C and ATP6V0E1 and TCIRG1 and ATP6V0D2) or (ATP6V0B and ATP6V0C and ATP6V0E1 and ATP6V0D2 and ATP6V0A2)) and ((ATP6V1D and ATP6V1F and ATP6V1E1 and ATP6V1C2 and ATP6V1A and ATP6V1H and ATP6V1G1 and ATP6V1B2) or (ATP6V1D and ATP6V1F and ATP6V1G3 and ATP6V1C2 and ATP6V1B1 and ATP6V1E2 and ATP6V1H and ATP6V1A) or (ATP6V1D and ATP6V1H and ATP6V1F and ATP6V1G2 and ATP6V1E2 and ATP6V1A and ATP6V1B2 and ATP6V1C1) or (ATP6V1D and ATP6V1F and ATP6V1C2 and ATP6V1G2 and ATP6V1A and ATP6V1E2 and ATP6V1H and ATP6V1B2) or (ATP6V1D and ATP6V1F and ATP6V1G2 and ATP6V1H and ATP6V1E1 and ATP6V1C1 and ATP6V1A and ATP6V1B2) or (ATP6V1D and ATP6V1H and ATP6V1F and ATP6V1G3 and ATP6V1E1 and ATP6V1B1 and ATP6V1A and ATP6V1C1) or (ATP6V1D and ATP6V1F and ATP6V1C2 and ATP6V1E2 and ATP6V1G3 and ATP6V1H and ATP6V1A and ATP6V1B2) or (ATP6V1D and ATP6V1F and ATP6V1H and ATP6V1E1 and ATP6V1C2 and ATP6V1G2 and ATP6V1B1 and ATP6V1A) or (ATP6V1D and ATP6V1H and ATP6V1F and ATP6V1A and ATP6V1E2 and ATP6V1G1 and ATP6V1C1 and ATP6V1B2) or (ATP6V1D and ATP6V1H and ATP6V1F and ATP6V1G2 and ATP6V1C2 and ATP6V1B1 and ATP6V1E2 and ATP6V1A) or (ATP6V1D and ATP6V1F and ATP6V1G2 and ATP6V1B1 and ATP6V1E1 and ATP6V1C1 and ATP6V1A and ATP6V1H) or (ATP6V1D and ATP6V1F and ATP6V1E2 and ATP6V1G3 and ATP6V1H and ATP6V1A and ATP6V1B2 and ATP6V1C1) or (ATP6V1D and ATP6V1F and ATP6V1E1 and ATP6V1A and ATP6V1H and ATP6V1G3 and ATP6V1C1 and ATP6V1B2) or (ATP6V1D and ATP6V1H and ATP6V1F and ATP6V1G2 and ATP6V1B1 and ATP6V1E2 and ATP6V1C1 and ATP6V1A) or (ATP6V1D and ATP6V1H and ATP6V1F and ATP6V1B1 and ATP6V1A and ATP6V1E2 and ATP6V1G1 and ATP6V1C1) or (ATP6V1D and ATP6V1H and ATP6V1F and ATP6V1B1 and ATP6V1E2 and ATP6V1G3 and ATP6V1C1 and ATP6V1A) or (ATP6V1D and ATP6V1F and ATP6V1C2 and ATP6V1G2 and ATP6V1B1 and ATP6V1E2 and ATP6V1H and ATP6V1A) or (ATP6V1D and ATP6V1H and ATP6V1F and ATP6V1G3 and ATP6V1E1 and ATP6V1C2 and ATP6V1A and ATP6V1B2) or (ATP6V1D and ATP6V1H and ATP6V1F and ATP6V1C2 and ATP6V1A and ATP6V1E2 and ATP6V1G1 and ATP6V1B2) or (ATP6V1D and ATP6V1F and ATP6V1E1 and ATP6V1C1 and ATP6V1A and ATP6V1H and ATP6V1G1 and ATP6V1B2) or (ATP6V1D and ATP6V1H and ATP6V1F and ATP6V1E1 and ATP6V1C2 and ATP6V1G2 and ATP6V1A and ATP6V1B2) or (ATP6V1D and ATP6V1F and ATP6V1E1 and ATP6V1C2 and ATP6V1B1 and ATP6V1A and ATP6V1H and ATP6V1G3) or (ATP6V1D and ATP6V1H and ATP6V1F and ATP6V1C2 and ATP6V1B1 and ATP6V1A and ATP6V1E2 and ATP6V1G1) or (ATP6V1D and ATP6V1F and ATP6V1B1 and ATP6V1G1 and ATP6V1H and ATP6V1E1 and ATP6V1C1 and ATP6V1A) or (ATP6V1D and ATP6V1F and ATP6V1E1 and ATP6V1C2 and ATP6V1B1 and ATP6V1A and ATP6V1H and ATP6V1G1)). PMID 10224039, 12628346.
- Choline Phosphate [cytosol] ⇌ Choline Phosphate [lysosome]. Choline Phosphate Intracellular Transport, no gene assigned. unknown mechanism for transport - no strong evidence to indicate further lysosomal or golgi metabolism NJ
- CoA [cytosol] ⇌ CoA [lysosome]. Transport of Coenzyme A (Diffusion), Lysosomal, no gene assigned. PMID 6313022.
- Chondroitin Sulfate A (GalNac4S-Glca) Proteoglycan [extracellular space] → Chondroitin Sulfate A (GalNac4S-Glca) Proteoglycan [lysosome]. Chondroitin Sulfate A Transport, Extracellular to Lysosome, no gene assigned.
- Chondroitin Sulfate B / Dermatan Sulfate (Idoa2S-GalNac4S) Proteoglycan [extracellular space] → Chondroitin Sulfate B / Dermatan Sulfate (Idoa2S-GalNac4S) Proteoglycan [lysosome]. Chondroitin Sulfate B Transport, Extracellular to Lysosome, no gene assigned.
- Chondroitin Sulfate C (GalNac6S-Glca) Proteoglycan [extracellular space] → Chondroitin Sulfate C (GalNac6S-Glca) Proteoglycan [lysosome]. Chondroitin Sulfate C Transport, Extracellular to Lysosome, no gene assigned.
- Chondroitin Sulfate D (GlcNac6S-Glca2S) Proteoglycan [extracellular space] → Chondroitin Sulfate D (GlcNac6S-Glca2S) Proteoglycan [lysosome]. Chondroitin Sulfate D Transport, Extracellular to Lysosome, no gene assigned.
- Chondroitin Sulfate E (GalNac4,6Dis-Glca) Proteoglycan [extracellular space] → Chondroitin Sulfate E (GalNac4,6Dis-Glca) Proteoglycan [lysosome]. Chondroitin Sulfate E Transport, Extracellular to Lysosome, no gene assigned.
- Cytidine [lysosome] ⇌ Cytidine [cytosol]. Cytidine Faciliated Transport from Lysosome, encoded by SLC29A3. PMID 12838422, 15701636, 2925670.
- 7,8-Dihydrofolate [cytosol] ⇌ 7,8-Dihydrofolate [lysosome]. Dihydrofolate Reversible Lysosomal Transport, no gene assigned. PMID 11375437.
- Digalactosylceramide [cytosol] ⇌ Digalactosylceramide [lysosome]. Digalside Hs Intracellular Transport, no gene assigned. unknown mechanism for transport - however must get to other intracellular compartments (e.g. lysosome for degradation) NJ
- Dephospho Coenzyme A [lysosome] ⇌ Dephospho Coenzyme A [cytosol]. Transport of Dephospho Coenzyme A   via Diffusion, Lysosomal, no gene assigned. PMID 6313022.
- Formaldehyde [lysosome] ⇌ Formaldehyde [cytosol]. Formaldehyde Transport via Diffusion, Lysosomal, no gene assigned.
- L-Fucose [lysosome] → L-Fucose [cytosol]. L-Fucose Efflux from Lysosome, no gene assigned. PMID 1751541, 8993166.
- Galactosyl Glucosyl Ceramide [cytosol] ⇌ Galactosyl Glucosyl Ceramide [lysosome]. Transport of Galactosyl Glucosyl Ceramide, no gene assigned. unknown mechanism for transport - however must get to other intracellular compartments (e.g. lysosome for degradation) NJ
- D-Galactosyl-N-Acylsphingosine [cytosol] ⇌ D-Galactosyl-N-Acylsphingosine [lysosome]. Galactocerebroside Intracellular Transport, no gene assigned. unknown mechanism for transport - not known if it is energy dependent or not, recycling and IC transport is important to get it to other areas of the cell NJ
- D-Galactose [lysosome] → D-Galactose [cytosol]. Galactose Efflux from Lysosome, no gene assigned. PMID 1751541, 8993166.
- Globoside [cytosol] ⇌ Globoside [lysosome]. Globoside Intracellular Transport, no gene assigned. unknown mechanism for transport - not known if it is energy dependent or not, recycling and IC transport is important to get it to other areas of the cell (e.g. plasma membrane) NJ
- D-Glucose [lysosome] → D-Glucose [cytosol]. Glucose Efflux from Lysosome, no gene assigned. PMID 1751541, 8993166.
- H+ [cytosol] + D-Glucuronate [cytosol] ⇌ H+ [lysosome] + D-Glucuronate [lysosome]. Transport of Glucuronate  into Lysososme, encoded by SLC17A5. PMID 10581036, 2768261, 2768266. H symport into lysososome. See PMID: 2768261 and PMID: 10581036 ( for human evidence). Sialic acid storage disorders (due to transporter mutations) require import and export e.g. PMID: 2768266 NJ renamed from GLCURlt to GLCURtly - NCD
- L-Glutamate [lysosome] → L-Glutamate [cytosol]. Glutamate Transport, Lysosomal, no gene assigned.
- Guanosine [lysosome] ⇌ Guanosine [cytosol]. Guanosine Faciliated Transport from Lysosome, encoded by SLC29A3. PMID 12838422, 15701636, 2925670.
- Hydrogen Peroxide [cytosol] ⇌ Hydrogen Peroxide [lysosome]. Hydrogen Peroxide Lysosomal Transport via Diffusion, no gene assigned. PMID 2989289.
- H2O [cytosol] ⇌ H2O [lysosome]. H2O Transport, Lysosomal, no gene assigned.
- Hyaluronan [extracellular space] → Hyaluronan [lysosome]. Hyaluronan Transport, Extracellular to Lysosome, no gene assigned.
- Heparan Sulfate Proteoglycan [extracellular space] → Heparan Sulfate Proteoglycan [lysosome]. Heparan Sulfate Transport, Extracellular to Lysosome, no gene assigned.
- H+ [cytosol] + L-Iduronate [cytosol] ⇌ H+ [lysosome] + L-Iduronate [lysosome]. Transport of Iduronate, Lysososmal, encoded by SLC17A5. PMID 10581036, 2768261, 9852127, 2768266. H symport into lysososome. See PMID: 2768261 and PMID: 10581036 (for human evidence). Sialic acid storage disorders (due to transporter mutations) require import and export e.g. PMID: 2768266 NJ renamed from GLCURlt to GLCURtly - NCD added IdoA reaction - NCD
- Keratan Sulfate Ii (Core 2-Linked) [extracellular space] → Keratan Sulfate Ii (Core 2-Linked) [lysosome]. Keratan Sulfate Ii (Core 2) Transport, Extracellular to Lysosome, no gene assigned.
- Keratan Sulfate Ii (Core 4-Linked) [extracellular space] → Keratan Sulfate Ii (Core 4-Linked) [lysosome]. Keratan Sulfate Ii (Core 4) Transport, Extracellular to Lysosome, no gene assigned.
- Keratan Sulfate I [extracellular space] → Keratan Sulfate I [lysosome]. Keratan Sulfate I Transport, Extracellular to Lysosome, no gene assigned.
- D-Mannose [lysosome] → D-Mannose [cytosol]. Mannose Efflux from Lysosome, no gene assigned. PMID 1751541, 8993166.
- Methanol [cytosol] ⇌ Methanol [lysosome]. Methanol Transporter, Lysosomal, no gene assigned. diffusion NCD
- N-Acetyl-Beta-D-Glucosaminyl-1,2-Alpha-D-Mannosyl-1,3-(N-Acetyl-Beta-D-Glucosaminyl-1,2-Alpha-D-Mannosyl-1,6)-(N-Acetyl-Beta-D-Glucosaminyl-1,4)-Beta-D-Mannosyl-1,4-N-Acetyl-Beta-D-Glucosaminyl-R [extracellular space] → N-Acetyl-Beta-D-Glucosaminyl-1,2-Alpha-D-Mannosyl-1,3-(N-Acetyl-Beta-D-Glucosaminyl-1,2-Alpha-D-Mannosyl-1,6)-(N-Acetyl-Beta-D-Glucosaminyl-1,4)-Beta-D-Mannosyl-1,4-N-Acetyl-Beta-D-Glucosaminyl-R [lysosome]. N2M2Nmasn Transport, Extracellular to Lysosome, no gene assigned.
- R Total [cytosol] ⇌ R Total [lysosome]. Fatty Acid Intracellular Transport, no gene assigned. unknown mechanism for transport - carnitine transporters not found, unknown mechanism intracellularly, however there must be a mechanism for FA transport NJ
- Pa6 [extracellular space] → Pa6 [lysosome]. Transport of Pa6, Lysosomal, no gene assigned.
- De-Fuc Form Of Pa6 [extracellular space] → De-Fuc Form Of Pa6 [lysosome]. Transport of De-Fuc Form of Pa6, Lysosomal, no gene assigned.
- Sulfatide Galactocerebroside [cytosol] ⇌ Sulfatide Galactocerebroside [lysosome]. Transport of Sulfatide Galactocerebroside, no gene assigned. unknown mechanism for transport - however must get to other intracellular compartments (e.g. lysosome for degradation) NJ
- Sulfate [lysosome] ⇌ Sulfate [cytosol]. Sulfate Transport, Lysosomal, no gene assigned. PMID 10535998, 15607730.
- Sphingosine [cytosol] ⇌ Sphingosine [lysosome]. Sphingosine Intracellular Transport, no gene assigned. unknown mechanism, however sphingosine manages to get in different compartments of cells. NOT presumed to be flip-flop. NJ
- Sphingomyelin [cytosol] ⇌ Sphingomyelin [lysosome]. Sphingomyelin Intracellular Transport, no gene assigned. PMID 15907394. unknown mechanism for transport - however must get to other intracellular compartments (e.g. lysosome for degradation) NJ
- Sphingomyelin [lysosome] → Sphingomyelin [endoplasmic reticulum]. HMR 5249, no gene assigned.
- 5,6,7,8-Tetrahydrofolate [cytosol] ⇌ 5,6,7,8-Tetrahydrofolate [lysosome]. 5, 6, 7, 8-Tetrahydrofolate Transport, Diffusion, Lysosomal, no gene assigned. PMID 11375437.
- Thymidine [lysosome] ⇌ Thymidine [cytosol]. Thymidine Faciliated Transport from Lysosome, encoded by SLC29A3. PMID 12838422, 15701636, 2925670.
- Uridine-5'-Diphosphate-N-Acetyl-D-Galactosamine [cytosol] ⇌ Uridine-5'-Diphosphate-N-Acetyl-D-Galactosamine [lysosome]. UDPacgal Intracellular Transport, no gene assigned. unknown mechanism for transport - there are UDPACGAL-translocators for ER and Golgi, however no info on lysosomal - poor support for this NJ
- Uridine Diphosphate [cytosol] ⇌ Uridine Diphosphate [lysosome]. UDP Intracellular Transport, no gene assigned. unknown mechanism for transport - not known if it is energy dependent or not, recycling and IC transport is important to get it to other areas of the cell (e.g. plasma membrane) - translocators have been found for ER and Golgi - none found for lysosome yet so non-mechanistic transporter added - in future this will need to be revised _when_ a translocator is found NJ
- Uridine [lysosome] ⇌ Uridine [cytosol]. Uridine Faciliated Transport from Lysosome, encoded by SLC29A3. PMID 12838422, 15701636, 2925670.
- Aldehydo-D-Xylose [lysosome] → Aldehydo-D-Xylose [cytosol]. Xylose Efflux from Lysosome, no gene assigned. PMID 1751541, 8993166.
- Arachidonate [lysosome] ⇌ Arachidonate [cytosol]. Transport Reaction, no gene assigned. PMID 11023036, 12739169, 12856180, 12883891, 1554704, 18021224, 4553030, 793184, 8725559, 8781017.
- Hexadecanoate (N-C16:0) [lysosome] ⇌ Hexadecanoate (N-C16:0) [cytosol]. Transport Reaction, no gene assigned. PMID 11023036, 12739169, 12856180, 12883891, 1554704, 18021224, 4553030, 793184, 8725559, 8781017.
- Stearidonic Acid C18:4, N-3 [lysosome] ⇌ Stearidonic Acid C18:4, N-3 [cytosol]. Solute Carrier Family 27 (Fatty Acid Transporter), Member 5 Tcdb:4.C.1.1.5 Tcdb:4.C.1.1.8, encoded by SLC27A5. PMID 11023036, 12739169, 12856180, 12883891, 1554704, 18021224, 4553030, 793184, 8725559, 8781017.
- Linoleate [lysosome] → Linoleate [endoplasmic reticulum]. Vesicular Transport, no gene assigned. PMID 11023036, 12739169, 12856180, 12883891, 1554704, 18021224, 4553030, 793184, 8725559, 8781017.
- Linoleate [lysosome] ⇌ Linoleate [cytosol]. Vesicular Transport, no gene assigned. PMID 11023036, 12739169, 12856180, 12883891, 1554704, 18021224, 4553030, 793184, 8725559, 8781017.
- Cholesterol [lysosome] → Cholesterol [cytosol]. Vesicular Transport, no gene assigned. PMID 10772724, 12856181.
- Orthophosphate [lysosome] → Orthophosphate [cytosol]. Facilitated Diffusion, no gene assigned. PMID 8691743.
- Gamma-Linolenate [cytosol] → Gamma-Linolenate [lysosome]. Vesicular Transport, no gene assigned. PMID 11023036, 12739169, 12856180, 12883891, 1554704, 18021224, 4553030, 793184, 8725559, 8781017.
- Gamma-Linolenate [lysosome] → Gamma-Linolenate [endoplasmic reticulum]. Vesicular Transport, no gene assigned. PMID 11023036, 12739169, 12856180, 12883891, 1554704, 18021224, 4553030, 793184, 8725559, 8781017.
- Octadecenoate (N-C18:1) [lysosome] → Octadecenoate (N-C18:1) [endoplasmic reticulum]. Vesicular Transport, no gene assigned. PMID 11023036, 12739169, 12856180, 12883891, 1554704, 18021224, 4553030, 793184, 8725559, 8781017.
- Octadecenoate (N-C18:1) [lysosome] ⇌ Octadecenoate (N-C18:1) [cytosol]. Vesicular Transport, no gene assigned. PMID 11023036, 12739169, 12856180, 12883891, 1554704, 18021224, 4553030, 793184, 8725559, 8781017.
- Hexadecenoate (N-C16:1) [cytosol] → Hexadecenoate (N-C16:1) [lysosome]. Vesicular Transport, no gene assigned. PMID 11023036, 12739169, 12856180, 12883891, 1554704, 18021224, 4553030, 793184, 8725559, 8781017.
- Alpha-Linolenate [cytosol] → Alpha-Linolenate [lysosome]. Vesicular Transport, no gene assigned. PMID 11023036, 12739169, 12856180, 12883891, 1554704, 18021224, 4553030, 793184, 8725559, 8781017.
- Alpha-Linolenate [lysosome] → Alpha-Linolenate [endoplasmic reticulum]. Vesicular Transport, no gene assigned. PMID 11023036, 12739169, 12856180, 12883891, 1554704, 18021224, 4553030, 793184, 8725559, 8781017.
- Dihomo-Gamma-Linolenate [cytosol] → Dihomo-Gamma-Linolenate [lysosome]. Vesicular Transport, no gene assigned. PMID 11023036, 12739169, 12856180, 12883891, 1554704, 18021224, 4553030, 793184, 8725559, 8781017.
- Dihomo-Gamma-Linolenate [lysosome] → Dihomo-Gamma-Linolenate [endoplasmic reticulum]. Vesicular Transport, no gene assigned. PMID 11023036, 12739169, 12856180, 12883891, 1554704, 18021224, 4553030, 793184, 8725559, 8781017.
- 1-Gamma-Linolenoyl-Cholesterol, Cholesterol-Ester (18:3, Delta 6, 9, 12) [cytosol] ⇌ 1-Gamma-Linolenoyl-Cholesterol, Cholesterol-Ester (18:3, Delta 6, 9, 12) [lysosome]. Intracellular Transport of 1-Gamma-Linolenoyl-Cholesterol, Cholesterol-Ester (18:3, Delta 6, 9, 12), no gene assigned. No evidence found for such reaction, added for resolving deadend
- 1-Linoleoyl-Cholesterol, Cholesterol-Ester (18:2, Delta 9, 12) [cytosol] ⇌ 1-Linoleoyl-Cholesterol, Cholesterol-Ester (18:2, Delta 9, 12) [lysosome]. Intracellular Transport of 1-Linoleoyl-Cholesterol, Cholesterol-Ester (18:2, Delta 9, 12), no gene assigned. No evidence found for such reaction, added for resolving deadend
- 1-Timnodnoyl-Cholesterol, Cholesterol-Ester (20:5, Delta 5,8,11,14,17) [cytosol] ⇌ 1-Timnodnoyl-Cholesterol, Cholesterol-Ester (20:5, Delta 5,8,11,14,17) [lysosome]. Intracellular Transport of 1-Timnodnoyl-Cholesterol, Cholesterol-Ester (20:5, Delta 5, 8, 11, 14, 17), no gene assigned. No evidence found for such reaction, added for resolving deadend
- Timnodonic Acid C20:5, N-3 [lysosome] ⇌ Timnodonic Acid C20:5, N-3 [cytosol]. Intracellular Transport of Timnodonic Acid, no gene assigned. No evidence found for such reaction, added for resolving deadend
- Cholesteryl Docosahexanoate, Cholesterol-Ester (22:6, Delta 4,7,10,13,16,19) [cytosol] ⇌ Cholesteryl Docosahexanoate, Cholesterol-Ester (22:6, Delta 4,7,10,13,16,19) [lysosome]. Intracellular Transport of Cholesteryl Docosahexanoate, Cholesterol-Ester (22:6, Delta 4, 7, 10, 13, 16, 19), no gene assigned. No evidence found for such reaction, added for resolving deadend
- Cervonic Acid, C22:6 N-3 [lysosome] ⇌ Cervonic Acid, C22:6 N-3 [cytosol]. Intracellular Transport of Cervonic Acid, C22:6 N-3, no gene assigned. No evidence found for such reaction, added for resolving deadend
- H+ [extracellular space] + Nitrite [extracellular space] ⇌ H+ [cytosol] + Nitrite [cytosol]. Nitrite Dioxide Transport, Assumed Diffusion, no gene assigned.
- Trihexosyl Ceramide [cytosol] → Trihexosyl Ceramide [lysosome]. Trihexosyl Ceramide Transport, Lysosomal, no gene assigned.
- Gd1B [cytosol] ⇌ Gd1B [lysosome]. Transport of Gd1B, no gene assigned.
- Gd3 [lysosome] → Gd3 [cytosol]. Transport of Gd3, Lysosomal, no gene assigned.
- D-Glucosyl-N-Acylsphingosine [cytosol] ⇌ D-Glucosyl-N-Acylsphingosine [lysosome]. HMR 0769, no gene assigned.
- Ganglioside Gm1 [cytosol] ⇌ Ganglioside Gm1 [lysosome]. HMR 0831, no gene assigned.
- Psychosine [cytosol] ⇌ Psychosine [lysosome]. HMR 0913, no gene assigned.
- 4-Hydroxyestradiol [cytosol] ⇌ 4-Hydroxyestradiol [lysosome]. HMR 2087, no gene assigned.
- 17Beta-Estradiol-3,4-Semiquinone [cytosol] ⇌ 17Beta-Estradiol-3,4-Semiquinone [lysosome]. HMR 2090, no gene assigned.
- Cholesterol Ester [lysosome] → Cholesterol Ester [endoplasmic reticulum]. HMR 3597, no gene assigned.
- Protein-Linked Serine Residue (Glycosaminoglycan Attachment Site) [cytosol] ⇌ Protein-Linked Serine Residue (Glycosaminoglycan Attachment Site) [lysosome]. HMR 7199, no gene assigned.
- Protein-Linked Serine Residue (Glycosaminoglycan Attachment Site) [lysosome] ⇌ Protein-Linked Serine Residue (Glycosaminoglycan Attachment Site) [endoplasmic reticulum]. HMR 7198, no gene assigned.
- AMP [cytosol] ⇌ AMP [lysosome]. HMR 7711, no gene assigned.
- Uridine-5'-Monophosphate [cytosol] ⇌ Uridine-5'-Monophosphate [lysosome]. HMR 7715, no gene assigned.
- Cytidine 5'-Monophosphate [cytosol] ⇌ Cytidine 5'-Monophosphate [lysosome]. HMR 7720, no gene assigned.
- Deoxythymidine-5'-Phosphate [cytosol] ⇌ Deoxythymidine-5'-Phosphate [lysosome]. HMR 7724, no gene assigned.
- Guanosine-5'-Monophosphate [cytosol] ⇌ Guanosine-5'-Monophosphate [lysosome]. HMR 7727, no gene assigned.
- Maltose [cytosol] ⇌ Maltose [lysosome]. HMR 8588, no gene assigned.
- Maltotriose [cytosol] ⇌ Maltotriose [lysosome]. HMR 8590, no gene assigned.

Subsystem: Transport, lysosomal